Propanoate metabolism in an organism or community that the file does not name
Subsystem of Pseudomonas_SEED_model (gregmedlock/psy_recon), a genome-scale metabolic model of an organism or community that the file does not name. It holds 8 reactions and 8 genes.
The model file names no subsystems; reactions are grouped by the subsystem or pathway that their identifiers have in BiGG, VMH, KEGG or MetaCyc, so a group may be only a fragment of its pathway.

1. 2S 3R 3 hydroxybutane 1 2 3 tricarboxylate pyruvate lyase succinate forming (rxn00289_c0), EC 4.1.3.30
   Methylisocitrate <-> Pyruvate + Succinate  (cytosol_0)
   Genes: PSPTO_2287

2. Malonyl CoA pyruvate carboxytransferase (rxn00258_c0), EC 2.1.3.1
   Pyruvate + Malonyl-CoA <-> Acetyl-CoA + Oxaloacetate  (cytosol_0)
   Genes: PSPTO_5040

3. (S)-2-Methyl-3-oxopropanoyl-CoA:pyruvate carboxyltransferase (rxn00678_c0), EC 2.1.3.1
   Pyruvate + D-methylmalonyl-CoA <-> Oxaloacetate + Propionyl-CoA  (cytosol_0)
   Genes: PSPTO_5040

4. propanoyl CoA oxaloacetate C propanoyltransferase thioester hydrolysing 1 carboxyethyl forming (rxn00679_c0), EC 2.3.3.5, 4.1.3.31
   H2O + Oxaloacetate + Propionyl-CoA -> CoA + H+ + 2-Methylcitrate  (cytosol_0)
   Genes: PSPTO_2288

5. propanoyl CoA phosphate propanoyltransferase (rxn00670_c0), EC 2.3.1.-, 2.3.1.222, 2.3.1.8
   Phosphate + Propionyl-CoA <-> CoA + Propionyl phosphate  (cytosol_0)
   Genes: PSPTO_1169

6. ATP propanoate phosphotransferase (rxn00985_c0), EC 2.7.2.1, 2.7.2.15
   ATP + Propionate <-> ADP + Propionyl phosphate  (cytosol_0)
   Genes: PSPTO_1669

7. 3 oxopropanoate NADP plus oxidoreductase CoA malonylating (rxn00532_c0), EC 1.2.1.-, 1.2.1.18, 1.2.1.75
   NADP + CoA + 3-Oxopropanoate <-> NADPH + H+ + Malonyl-CoA  (cytosol_0)
   Genes: PSPTO_2176 or PSPTO_4103

8. (2S,3R)-3-Hydroxybutane-1,2,3-tricarboxylate hydro-lyase (rxn03061_c0), EC 4.2.1.99
   Methylisocitrate <-> H2O + cis-2-Methylaconitate  (cytosol_0)
   Genes: PSPTO_3752

Genes: PSPTO_5040, PSPTO_2288, PSPTO_2287, PSPTO_2176, PSPTO_4103, PSPTO_1169, PSPTO_1669, PSPTO_3752